Lysine biosynthesis in Listeria monocytogenes serotype 4b str. 02-1289
Subsystem of 1196172.3 (emmamglass/PATHGENN), a genome-scale metabolic model of Listeria monocytogenes serotype 4b str. 02-1289. It holds 12 reactions and 18 genes.
The model file names no subsystems; reactions are grouped by the subsystem or pathway that their identifiers have in BiGG, VMH, KEGG or MetaCyc, so a group may be only a fragment of its pathway.
Gene identifiers with a prefix, such as lmf:LMOf2365_1936, appear to be sequence matches in KEGG and can belong to other species.

1. (S)-2,3,4,5-tetrahydropyridine-2,6-dicarboxylate:NAD(P)+ oxidoreductase, EC 1.3.1.26
   tetrahydrodipicolinate + NAD <=> Dihydrodipicolinate + NADH + H+  (cytosol)
   Genes: lmf:LMOf2365_1936

2. (S)-2,3,4,5-tetrahydropyridine-2,6-dicarboxylate:NAD(P)+ oxidoreductase, EC 1.3.1.26
   NADP + tetrahydrodipicolinate <=> NADPH + H+ + Dihydrodipicolinate  (cytosol)
   Genes: lmf:LMOf2365_1936

3. N-Succinyl-LL-2,6-diaminoheptanedioate amidohydrolase, EC 3.5.1.18
   N-Succinyl-L-2,6-diaminopimelate + H2O <=> Succinate + LL-2,6-Diaminopimelate  (cytosol)
   Genes: lmf:LMOf2365_1642 or lacy:A4V08_35160 or lmog:BN389_02870

4. DAPE, EC 5.1.1.7
   LL-2,6-Diaminopimelate <=> meso-2,6-Diaminopimelate  (cytosol)
   Genes: lmw:LMOSLCC2755_2071

5. Udp-N-Acetylmuramoyl-L-Alanyl-D-Glutamate:(L)-Meso-2,6-Diaminoheptanedioate Gamma-Ligase (Adp-Forming), EC 6.3.2.13
   meso-2,6-Diaminopimelate + UDP-N-acetylmuramoyl-L-alanyl-D-glutamate + ATP => UDP-N-acetylmuramoyl-L-alanyl-D-gamma-glutamyl-meso-2-6-diaminopimelate + ADP + Phosphate + H+  (cytosol)
   Genes: lmf:LMOf2365_2070

6. UDP-N-acetylmuramoyl-L-alanyl-D-glutamyl-meso-2,6-diaminopimeloyl-D-alanyl-D-alanine synthetase, EC 6.3.2.10, 6.3.2.15
   Ala-Ala + UDP-N-acetylmuramoyl-L-alanyl-D-gamma-glutamyl-meso-2-6-diaminopimelate + ATP <=> UDP-N-acetylmuramoyl-L-alanyl-D-glutamyl-6-carboxy-L-lysyl-D-alanyl- D-alanine + ADP + Phosphate + H+  (cytosol)
   Genes: lmog:BN389_08840 or halk:CUU95_12670 or kim:G3T16_04170 or dsf:UWK_01734 or hmo:HM1_1592

7. DAP-decarboxylase, EC 4.1.1.20
   H+ + meso-2,6-Diaminopimelate => L-Lysine + CO2  (cytosol)
   Genes: lmf:LMOf2365_1982

8. N6-Acetyl-LL-2,6-diaminoheptanedioate amidohydrolase, EC 3.5.1.47
   N-acetyl-LL-2,6-diaminopimelate + H2O <=> LL-2,6-Diaminopimelate + Acetate  (cytosol)
   Genes: lmf:LMOf2365_1033

9. 2-Aminoadipic Aminotransferase, EC 2.6.1.39
   L-2-Aminoadipate + 2-Oxoglutarate <=> 2-Oxoadipate + L-Glutamate  (cytosol)
   Genes: lmoe:BN418_2525 or clb:Clo1100_2190

10. N-Succinyl-L-2,6-Diaminoheptanedioate:2-Oxoglutarate Amino-Transferase, EC 2.6.1.17
   2-Oxoglutarate + N-Succinyl-L-2,6-diaminopimelate <=> N-Succinyl-L-2-amino-6-oxopimelate + L-Glutamate  (cytosol)
   Genes: lmf:LMOf2365_1610

11. Acetyl-L,L-diaminopimelate aminotransferase, EC 2.6.1.-
   N-acetyl-LL-2,6-diaminopimelate + 2-Oxoglutarate <=> L-2-Acetamido-6-oxopimelate + L-Glutamate  (cytosol)
   Genes: lmf:LMOf2365_1027

12. Acetyl-CoA:L-2,3,4,5-tetrahydrodipicolinate N2-acetyltransferase, EC 2.3.1.89
   H2O + Acetyl-CoA + tetrahydrodipicolinate <=> L-2-Acetamido-6-oxopimelate + CoA  (cytosol)
   Genes: lmf:LMOf2365_1032

Genes: lmog:BN389_08840, halk:CUU95_12670, kim:G3T16_04170, dsf:UWK_01734, hmo:HM1_1592, lmf:LMOf2365_2070, lmw:LMOSLCC2755_2071, lmf:LMOf2365_1936, lmf:LMOf2365_1642, lacy:A4V08_35160, lmog:BN389_02870, lmoe:BN418_2525, clb:Clo1100_2190, lmf:LMOf2365_1610, lmf:LMOf2365_1027, lmf:LMOf2365_1982, lmf:LMOf2365_1032, lmf:LMOf2365_1033